AGORA2 Staphylococcus aureus subsp aureus CIG1150: Pyrimidine catabolism
Organism: Staphylococcus aureus subsp aureus CIG1150
10 reactions and 4 genes.

1. DCMP Deaminase, EC 3.5.4.12
   dCMP + Water + proton <=> dUMP + Ammonium  (cytosol)
   Genes: DH49_RS14620

2. 5-Nucleotidase (dUMP), EC 3.1.3.5, 3.1.3.89
   dUMP + Water => Deoxyuridine + hydrogenphosphate  (cytosol)
   Genes: DH49_RS07270

3. 5-Nucleotidase (UMP), EC 3.1.3.5
   Water + UMP => hydrogenphosphate + Uridine  (cytosol)
   Genes: DH49_RS07270

4. Pyrimidine-Nucleoside Phosphorylase (Uracil), EC 2.4.2.2, 2.4.2.3
   hydrogenphosphate + Uridine <=> alpha-D-Ribose 1-phosphate + uracil  (cytosol)
   Genes: DH49_RS16130

5. pyrimidine nucleoside phosphorylase cytosine, EC 2.4.2.2
   cytosine + alpha-D-Ribose 1-phosphate <=> Cytidine + hydrogenphosphate  (cytosol)
   Genes: DH49_RS16130

6. Cytidine Deaminase, EC 3.5.4.5
   Cytidine + Water + proton => Ammonium + Uridine  (cytosol)
   Genes: DH49_RS14525

7. 5-Nucleotidase (dCMP), EC 3.1.3.5, 3.1.3.89
   dCMP + Water => Deoxycytidine + hydrogenphosphate  (cytosol)
   Genes: DH49_RS07270

8. Deoxycytidine Deaminase, EC 3.5.4.5
   Deoxycytidine + Water + proton => Deoxyuridine + Ammonium  (cytosol)
   Genes: DH49_RS14525

9. 5-Nucleotidase (CMP), EC 3.1.3.5, 3.1.3.91
   CMP + Water => Cytidine + hydrogenphosphate  (cytosol)
   Genes: DH49_RS07270

10. 5-Nucleotidase (dTMP), EC 3.1.3.35, 3.1.3.5, 3.1.3.89
   dTMP + Water => hydrogenphosphate + Thymidine  (cytosol)
   Genes: DH49_RS07270